Valine, leucine, and isoleucine metabolism in Escherichia coli O91
Subsystem of AGORA2 Escherichia coli O91, a genome-scale metabolic model of Escherichia coli O91, version 2.01. It holds 29 reactions and 30 genes.

reaction | equation | compartment | EC | gene rule | PMID
ACOADH2: acyl-CoA dehydrogenase (Isobutiryl-CoA) | 2 isobutyryl-CoA(4-) + O2 => 2 2-Methylprop-2-enoyl-CoA + 2 H2O | cytosol | 1.3.8.1 | I120_RS0117810 | -
DHAD1: dihydroxy-acid dehydratase (2,3-dihydroxy-3-methylbutanoate) | (R)-2,3-Dihydroxy-3-methylbutanoate => 3-methyl-2-oxobutanoate + H2O | cytosol | 4.2.1.9 | 1055539.4.3644.peg | -
3MOBS: 3-methyl-2-oxobutanoate synthase | 3-Carboxy-3-hydroxy-4-methylpentanoate + CoA + H+ <=> 3-methyl-2-oxobutanoate + Acetyl-CoA + H2O | cytosol | 2.3.3.13, 4.1.3.12 | 1055539.4.1656.peg | -
VALTA: Valine Transaminase | 2-Oxoglutarate + L-valine <=> 3-methyl-2-oxobutanoate + L-glutamate | cytosol | 2.6.1.42, 2.6.1.6 | 1055539.4.3645_18.peg | -
VPAMTr: Valine-pyruvate aminotransferase, reversible | Pyruvate + L-valine <=> 3-methyl-2-oxobutanoate + L-alanine | cytosol | 2.6.1.66 | 1055539.4.3359.peg | -
ILETA: Isoleucine Transaminase | 2-Oxoglutarate + L-isoleucine <=> 3-methyl-2-oxopentanoate + L-glutamate | cytosol | 2.6.1.42 | 1055539.4.3645_18.peg | -
OIVD3: 2-oxoisovalerate dehydrogenase (acylating; 3-methyl-2-oxopentanoate) | 3-methyl-2-oxopentanoate + CoA + NAD+ => 2-methylbutanoyl-CoA(4-) + CO2 + NADH | cytosol | 1.2.1.25 | - | -
ACOAD20: (S)-2-methylbutanoyl-CoA:oxygen 2,3-oxidoreductase | 2 2-methylbutanoyl-CoA(4-) + O2 => 2 2-methylcrotonoyl-CoA(4-) + 2 H2O | cytosol | 1.3.8.1 | I120_RS0117810 | -
LEUTA: Leucine Transaminase | 2-Oxoglutarate + L-leucine <=> 4-methyl-2-oxopentanoate + L-glutamate | cytosol | 2.6.1.42, 2.6.1.6, 2.6.1.67 | 1055539.4.3645_18.peg | -
OIVD1r: 2-oxoisovalerate dehydrogenase (acylating; 4-methyl-2-oxopentaoate) | 4-methyl-2-oxopentanoate + CoA + NAD+ <=> CO2 + Isovaleryl-CoA + NADH | cytosol | 1.2.1.25 | - | -
HIBD: 3 hydroxyisobutyrate dehydrogenase | 3-hydroxy-2-methylpropanoate + NAD+ => 2-methyl-3-oxopropanoate + H+ + NADH | cytosol | 1.1.1.31 | I120_RS0101095 or I120_RS0118235 | -
IPMD2: (2R,3S)-3-methylmalate:NAD+ oxidoreductase | D-erythro-3-Methylmalate + NAD+ => 2-Oxobutanoate + CO2 + NADH | cytosol | - | 1055539.4.1655.peg | -
ACHBPL: (S)-2-Aceto-2-hydroxybutanoate pyruvate-lyase (carboxylating) | 2-Oxobutanoate + Hydroxy ethyl Thiamin diphosphate <=> (S)-2-Aceto-2-hydroxybutanoate + Thiamine diphosphate | cytosol | 2.2.1.6 | 1055539.4.1661_6.peg or 1055539.4.1662_7.peg or 1055539.4.1984_7.peg or 1055539.4.2352_7.peg or 1055539.4.2353_6.peg or 1055539.4.3646_7.peg or 1055539.4.3647_6.peg | -
2AHBUTI: (S)-2-Aceto-2-hydroxybutanoate isomerase | (S)-2-Aceto-2-hydroxybutanoate <=> (R)-3-Hydroxy-3-methyl-2-oxopentanoate | cytosol | 1.1.1.86, 5.4.99.3 | I120_RS0117880 | -
23DHMPO: (R)-2,3-Dihydroxy-3-methylpentanoate:NADP+ oxidoreductase | (R)-2,3-Dihydroxy-3-methylpentanoate + NADP+ <=> (R)-3-Hydroxy-3-methyl-2-oxopentanoate + H+ + NADPH | cytosol | 1.1.1.86 | I120_RS0117880 | -
KARA2: ketol-acid reductoisomerase (2-Acetolactate) | (S)-2-Aceto-2-hydroxybutanoate + H+ + NADPH <=> (R)-2,3-Dihydroxy-3-methylpentanoate + NADP+ | cytosol | 1.1.1.86 | 1055539.4.3641.peg | -
DHAD2: Dihydroxy-acid dehydratase (2,3-dihydroxy-3-methylpentanoate) | (R)-2,3-Dihydroxy-3-methylpentanoate => 3-methyl-2-oxopentanoate + H2O | cytosol | 4.2.1.9 | 1055539.4.3644.peg | -
ACLS_a: pyruvatethiamin diphosphate acetaldehydetransferase | H+ + Pyruvate + Thiamine diphosphate => CO2 + Hydroxy ethyl Thiamin diphosphate | cytosol | 2.2.1.6 | ((I120_RS0122410 or I120_RS0107270 or I120_RS0116805 or I120_RS0117855) and (I120_RS0107275 or I120_RS0117850 or I120_RS0116800)) or I120_RS0107080 | -
ACLS_b: 2-Acetolactate pyruvate-lyase (carboxylating) | (S)-2-Acetolactate + Thiamine diphosphate <=> Hydroxy ethyl Thiamin diphosphate + Pyruvate | cytosol | 2.2.1.6 | 1055539.4.1661_6.peg or 1055539.4.1662_7.peg or 1055539.4.1984_7.peg or 1055539.4.2352_7.peg or 1055539.4.2353_6.peg or 1055539.4.3646_7.peg or 1055539.4.3647_6.peg | -
LPAMS: Lipoamide synthase | S-Acetyldihydrolipoamide + Thiamine diphosphate => Hydroxy ethyl Thiamin diphosphate + lipoamide | cytosol | 1.2.4.1 | I120_RS0107080 | -
IPMDr: 3-isopropylmalate dehydrogenase (EC 1.1.1.85) | 3-Carboxy-2-hydroxy-4-methylpentanoate + NAD+ <=> 3-Carboxy-4-methyl-2-oxopentanoate + H+ + NADH | cytosol | 1.1.1.85 | 1055539.4.1655.peg | -
OMCDC: 2-Oxo-4-methyl-3-carboxypentanoate decarboxylation | 3-Carboxy-4-methyl-2-oxopentanoate + H+ => 4-methyl-2-oxopentanoate + CO2 | cytosol | 1.1.1.85 | - | -
IPPMIa: 3-isopropylmalate dehydratase | 3-Carboxy-2-hydroxy-4-methylpentanoate <=> 2-Isopropylmaleate + H2O | cytosol | 4.2.1.33 | 1055539.4.1653_16.peg or 1055539.4.1654_15.peg | -
IPPMIb: 2-isopropylmalate hydratase | 2-Isopropylmaleate + H2O <=> 3-Carboxy-3-hydroxy-4-methylpentanoate | cytosol | 4.2.1.33 | 1055539.4.1653_16.peg or 1055539.4.1654_15.peg | -
KARA1: ketol-acid reductoisomerase (2,3-dihydroxy-3-methylbutanoate) | (R)-2,3-Dihydroxy-3-methylbutanoate + NADP+ <=> (S)-2-Acetolactate + H+ + NADPH | cytosol | 1.1.1.86 | 1055539.4.3641.peg | -
ALACI: (S)-2-Acetolactate isomerase | (S)-2-Acetolactate <=> 2-Oxo-3-hydroxyisovalerate | cytosol | 5.4.99.3, 1.1.1.86 | 1055539.4.3641.peg | -
KARA3: ketol-acid reductoisomerase (2,3-dihydroxy-3-methylbutanoate) | (R)-2,3-Dihydroxy-3-methylbutanoate + NADP+ <=> 2-Oxo-3-hydroxyisovalerate + H+ + NADPH | cytosol | 1.1.1.86 | 1055539.4.3641.peg | -
MACCOAT: 2-Methylacetyl-CoA thiolase | 2-methylacetoacetyl-CoA(4-) + CoA => Acetyl-CoA + Propanoyl-CoA | cytosol | 2.3.1.16 | I120_RS0118230 or I120_RS0101090 | -
MMCD: Methylmalonyl Coenzyme A Decarboxylase | H+ + (S)-methylmalonyl-CoA(5-) => CO2 + Propanoyl-CoA | cytosol | 4.1.1.9 | I120_RS0103735 | -

Genes: I120_RS0117880, 1055539.4.1656.peg, 1055539.4.1661_6.peg, 1055539.4.1662_7.peg, 1055539.4.1984_7.peg, 1055539.4.2352_7.peg, 1055539.4.2353_6.peg, 1055539.4.3646_7.peg, 1055539.4.3647_6.peg, I120_RS0122410, I120_RS0107270, I120_RS0116805, I120_RS0117855, I120_RS0107275, I120_RS0117850, I120_RS0116800, I120_RS0107080, I120_RS0117810, 1055539.4.3641.peg, 1055539.4.3644.peg, I120_RS0101095, I120_RS0118235, 1055539.4.3645_18.peg, 1055539.4.1655.peg, 1055539.4.1653_16.peg, 1055539.4.1654_15.peg, I120_RS0118230, I120_RS0101090, I120_RS0103735, 1055539.4.3359.peg